One subsystem of AGORA2 Haemophilus influenzae NT127, a genome-scale metabolic model of Haemophilus influenzae NT127, version 2.01: 12 reactions and 7 genes.
Reactions are grouped by the subsystem they have in other AGORA2 strains.

1. Cytosine Deaminase, EC 3.5.4.1
   cytosine + H2O + H+ => Ammonium + uracil  (cytoplasm)
   Genes: HIAG_RS08500

2. Pyrimidine-Nucleoside Phosphorylase (Uracil), EC 2.4.2.2, 2.4.2.3
   phosphate + Uridine <=> alpha-D-Ribose 1-phosphate + uracil  (cytoplasm)
   Genes: HIAG_RS00240

3. DUTP Diphosphatase, EC 3.6.1.-, 3.6.1.23, 3.6.1.9
   dUTP + H2O => dUMP + H+ + Diphosphate  (cytoplasm)
   Genes: HIAG_RS07025

4. 5-Nucleotidase (dUMP), EC 3.1.3.5, 3.1.3.89
   dUMP + H2O => Deoxyuridine + phosphate  (cytoplasm)
   Genes: HIAG_RS04780 or HIAG_RS02150

5. 5-Methylcytosine aminohydrolase, EC 3.5.4.1
   5-Methylcytosine + H2O + H+ => Ammonium + Thymine  (cytoplasm)
   Genes: HIAG_RS08500

6. 5-Nucleotidase (dCMP), EC 3.1.3.5, 3.1.3.89
   dCMP + H2O => Deoxycytidine + phosphate  (cytoplasm)
   Genes: HIAG_RS04780

7. Deoxycytidine Deaminase, EC 3.5.4.5
   Deoxycytidine + H2O + H+ => Deoxyuridine + Ammonium  (cytoplasm)
   Genes: HIAG_RS03560

8. 5-Nucleotidase (CMP), EC 3.1.3.5, 3.1.3.91
   CMP + H2O => Cytidine + phosphate  (cytoplasm)
   Genes: HIAG_RS04780

9. Cytidine Deaminase, EC 3.5.4.5
   Cytidine + H2O + H+ => Ammonium + Uridine  (cytoplasm)
   Genes: HIAG_RS03560

10. 5-Nucleotidase (dTMP), EC 3.1.3.35, 3.1.3.5, 3.1.3.89
   dTMP + H2O => phosphate + Thymidine  (cytoplasm)
   Genes: HIAG_RS04780

11. P1,P4-Bis(5-nucleosyl)-tetraphosphate nucleotidohydrolase, EC 3.6.1.17
   H2O + P1,P4-Bis(5-uridyl) tetraphosphate; UppppU <=> 2 H+ + UMP + UTP  (cytoplasm)
   Genes: HIAG_RS07060

12. 5-Nucleotidase (UMP), EC 3.1.3.5
   H2O + UMP => phosphate + Uridine  (cytoplasm)
   Genes: HIAG_RS04780

Subsystem: Pyrimidine catabolism